Sulfur metabolism in Salmonella enterica subsp enterica serovar Enteritidis str 648901 16 16
Subsystem of AGORA2 Salmonella enterica subsp enterica serovar Enteritidis str 648901 16 16, a genome-scale metabolic model of Salmonella enterica subsp enterica serovar Enteritidis str 648901 16 16, version 2.01. It holds 11 reactions and 17 genes.

1. S-Alkyl-L-cysteine S-oxide alkyl-sulfenate-lyase
   S-Alkyl-L-cysteine S-oxide ⇌ 2-aminoacrylic acid + Alkyl sulfenate  (cytosol)
   Genes: SEEE1616_RS36165 or WP_000130274.1

2. Adenosine phosphosulfate reductase (Menaquinol), EC 1.8.4.8
   Menaquinol 8 + Phosphoadenosine phosphosulfate → 2 H+ + Menaquinone 8 + adenosine 3,5-bismonophosphate(4-) + Sulfite  (cytosol)
   Genes: 984234.3.2572_12.peg

3. 3-Phosphoadenylylsulfate:triglucosyl-1-O-alkyl-2-O-acylglycerol 6-sulfotransferase
   alpha-D-Glucosyl-1,6-alpha-D-glucosyl-1,6-alpha-D-glucosyl-1,3-1-O- alkyl-2-O-acylglycerol + Phosphoadenosine phosphosulfate ⇌ 6-Sulfo-alpha-D-glucosyl-1,6-alpha-D-glucosyl-1,6-alpha-D-glucosyl- 1,3-1-O-alkyl-2-O-acylglycerol + H+ + adenosine 3,5-bismonophosphate(4-)  (cytosol)
   Genes: WP_000460259.1

4. sulfite reductase (NADPH2), EC 1.8.1.2
   5 H+ + 3 NADPH + Sulfite → 3 H2O + Hydrogen sulfide + 3 NADP+  (cytosol)
   Genes: 984234.3.2570_15.peg or 984234.3.2571_14.peg

5. Thiosulfate thiol sulfurtransferase
   2 Reduced glutathione + thiosulfate(2-) ⇌ Oxidized glutathione + Hydrogen sulfide + Sulfite  (cytosol)
   Genes: WP_000143859.1
   MetaNetX MNXR84885

6. Thiosulfate Sulfurtransferase, EC 2.8.1.1
   hydrogen cyanide + thiosulfate(2-) ⇌ H+ + Sulfite + thiocyanate  (cytosol)
   Genes: SEEE1616_RS33420
   MetaNetX MNXR68599

7. thiol-containing-reductant:hydroperoxide oxidoreductase
   2 Aryl thiol + Hydroperoxide ⇌ H2O + alcohol + Oxidized thiol-containing reductant (R-S-S-R)  (cytosol)
   Genes: WP_000152297.1 or WP_001068686.1

8. S-Methyl-3-phospho-1-thio-D-glycerate phosphohydrolase
   H2O + S-Methyl-3-phospho-1-thio-D-glycerate ⇌ H+ + S-Methyl-1-thio-D-glycerate + phosphate  (cytosol)
   Genes: WP_000359649.1 or SEEE1616_RS29725

9. AMP,sulfite:thioredoxin-disulfide oxidoreductase(adenosine-5-phosphosulfate-forming), EC 1.8.4.10
   H2O + Phosphoadenosine phosphosulfate + Reduced thioredoxin → AMP + 2 H+ + phosphate + Sulfite + Oxidized thioredoxin  (cytosol)
   Genes: unknown gene and SEEE1616_RS37245
   MetaNetX MNXR81713

10. Sulfoacetaldehyde acetyltransferase, EC 2.3.3.15
   phosphate + Sulfoacetaldehyde → Acetyl phosphate + H+ + Sulfite  (cytosol)
   Genes: SEEE1616_RS32390 or WP_000132748.1

11. Sulfate adenyltransferase, EC 2.7.7.4
   ATP + GTP + H2O + sulfate → 5-adenylyl sulfate(2-) + GDP + phosphate + Diphosphate  (cytosol)
   Genes: unknown gene and (WP_000372384.1 or SEEE1616_RS37290)
   MetaNetX MNXR69878